Nitrogen metabolism in Pseudomonas aeruginosa
Subsystem of Pseudomonas_aeruginosa_W45909_SEED_model (liaochen1988/Source_code_for_Pseudomonas_Metabolomics_Paper), a genome-scale metabolic model of Pseudomonas aeruginosa. It holds 5 reactions and 5 genes.
The model file names no subsystems; reactions are grouped by the subsystem or pathway that their identifiers have in BiGG, VMH, KEGG or MetaCyc, so a group may be only a fragment of its pathway.

1. nitrous oxide NAD oxidoreductase, EC 1.7.1.14
   NADH + H+ + 2 NO ⇌ H2O + NAD + Nitrous oxide  (cytosol_0)
   Genes: fig|287.6636.peg.555 or fig|287.6636.peg.556

2. ammonium-hydroxide:NADP+ oxidoreductase, EC 1.6.6.-, 1.7.1.15, 1.7.1.4
   3 NADH + 5 H+ + Nitrite → 2 H2O + 3 NAD + NH3  (cytosol_0)
   Genes: fig|287.6636.peg.3579 and fig|287.6636.peg.3580 and unknown gene

3. Nitrite reductase NADPH, EC 1.7.1.4
   3 NADPH + 5 H+ + Nitrite → 2 H2O + 3 NADP + NH3  (cytosol_0)
   Genes: fig|287.6636.peg.3579 or fig|287.6636.peg.3580

4. Cyanate C-N-lyase, EC 4.2.1.104
   H+ + H2CO3 + Cyanate ⇌ CO2 + Carbamate  (cytosol_0)
   Genes: fig|287.6636.peg.3277

5. carbamate hydro-lyase, EC 3.5.1.110, 4.2.1.104
   2 H+ + Carbamate ⇌ CO2 + NH3  (cytosol_0)
   Genes: fig|287.6636.peg.3277

Genes: fig|287.6636.peg.555, fig|287.6636.peg.556, fig|287.6636.peg.3579, fig|287.6636.peg.3580, fig|287.6636.peg.3277